One subsystem of LIHC (SysBioChalmers/EnzymeConstrained_humanModels), a genome-scale metabolic model of Homo sapiens: 38 reactions and 58 genes.

1. HMR_6426, EC 1.14.13.30
   alpha-tocotrienol + H+ + NADPH + O2 → 13-hydroxy-alpha-tocotrienol + H2O + NADP+  (cytosol)
   Genes: CYP4F11 or CYP4F22 or CYP4F2 or CYP4F8 or CYP4F3
   Evidence: PMID 11997390, 10191290, 12368403

2. HMR_6428, EC 1.14.13.30
   13-hydroxy-alpha-tocotrienol + NADPH + O2 → 13-carboxy-alpha-tocotrienol + H+ + H2O + NADP+  (cytosol)
   Genes: CYP4F11 or CYP4F22 or CYP4F2 or CYP4F8 or CYP4F3
   Evidence: PMID 10191290, 11997390, 12368403

3. HMR_6427, EC 1.14.13.30
   alpha-tocotrienol + H+ + NADPH + O2 → 13-hydroxy-alpha-tocotrienol + H2O + NADP+  (endoplasmic reticulum)
   Genes: CYP4F11 or CYP4F22 or CYP4F2 or CYP4F8 or CYP4F3
   Evidence: PMID 11997390, 10191290, 12368403

4. HMR_6429, EC 1.14.13.30
   13-hydroxy-alpha-tocotrienol + NADPH + O2 → 13-carboxy-alpha-tocotrienol + H+ + H2O + NADP+  (endoplasmic reticulum)
   Genes: CYP4F11 or CYP4F22 or CYP4F2 or CYP4F8 or CYP4F3
   Evidence: PMID 10191290, 11997390, 12368403

5. HMR_6432, EC 1.1.1.35, 1.3.3.6, 2.3.1.154, 2.3.1.16, 3.1.2.2, 4.2.1.17, 5.1.99.4, 6.2.1.-
   13-carboxy-alpha-tocotrienol + ATP + CoA + 3 H+ + H2O + NAD+ + O2 → 11-carboxy-alpha-tocotrienol + AMP + H2O2 + NADH + PPi + propanoyl-CoA  (mitochondria)
   Genes: ACAA1 or HSD17B10 or HADHA or ACOX3 or ACOT7 or ACOT8 or ACOT2 or ECHS1 or SLC27A1 or HSD17B4 or BAAT or HADHB or HADH or SLC27A2 or SLC27A3 or AASDH or ACOX1 or ACSF2 or SLC27A4 or ACAA2 or ACSF3 or ACOT4 or ACOT1 or AMACR or ENSG00000263163 or ENSG00000276559

6. HMR_6433, EC 1.1.1.35, 1.3.1.34, 1.3.3.6, 2.3.1.16, 3.1.2.2, 3.1.2.27, 4.2.1.17, 5.1.99.4, 5.3.3.8, 6.2.1.-
   11-carboxy-alpha-tocotrienol + ATP + CoA + H+ + H2O + NAD+ + O2 → 9-carboxy-alpha-tocotrienol + acetyl-CoA + AMP + H2O2 + NADH + PPi  (mitochondria)
   Genes: ACAA1 or HSD17B10 or HADHA or ACOX3 or ACOT7 or ACOT8 or DECR1 or ACOT2 or ECHS1 or SLC27A1 or HSD17B4 or BAAT or HADHB or HADH or SLC27A2 or SLC27A3 or AASDH or ACOX1 or ACSF2 or SLC27A4 or ACAA2 or ECI1 or ACSF3 or ACOT4 or ACOT1 or ECI2 or AMACR or DECR2 or ENSG00000263163 or ENSG00000274296 or ENSG00000276559

7. HMR_6434
   9-carboxy-alpha-tocotrienol + ATP + CoA + 3 H+ + H2O + NAD+ + O2 → 7-carboxy-alpha-tocotrienol + AMP + H2O2 + NADH + PPi + propanoyl-CoA  (mitochondria)

8. HMR_6435, EC 1.1.1.35, 1.3.1.34, 1.3.3.6, 2.3.1.16, 3.1.2.2, 3.1.2.27, 4.2.1.17, 5.1.99.4, 5.3.3.8, 6.2.1.-
   7-carboxy-alpha-tocotrienol + ATP + CoA + 3 H+ + H2O + NAD+ + O2 → 5-carboxy-alpha-chromanol + acetyl-CoA + AMP + H2O2 + NADH + PPi  (mitochondria)
   Genes: ACAA1 or HSD17B10 or HADHA or ACOX3 or ACOT7 or ACOT8 or DECR1 or ACOT2 or ECHS1 or SLC27A1 or HSD17B4 or BAAT or HADHB or HADH or SLC27A2 or SLC27A3 or AASDH or ACOX1 or ACSF2 or SLC27A4 or ACAA2 or ECI1 or ACSF3 or ACOT4 or ACOT1 or ECI2 or AMACR or DECR2 or ENSG00000263163 or ENSG00000274296 or ENSG00000276559

9. HMR_6436, EC 1.1.1.35, 1.3.3.6, 2.3.1.154, 2.3.1.16, 3.1.2.2, 4.2.1.17, 5.1.99.4, 6.2.1.-
   5-carboxy-alpha-chromanol + ATP + CoA + H+ + H2O + NAD+ + O2 → 3-carboxy-alpha-chromanol + AMP + H2O2 + NADH + PPi + propanoyl-CoA  (mitochondria)
   Genes: ACAA1 or HSD17B10 or HADHA or ACOX3 or ACOT7 or ACOT8 or ACOT2 or ECHS1 or SLC27A1 or HSD17B4 or BAAT or HADHB or HADH or SLC27A2 or SLC27A3 or AASDH or ACOX1 or ACSF2 or SLC27A4 or ACAA2 or ACSF3 or ACOT4 or ACOT1 or AMACR or ENSG00000263163 or ENSG00000276559

10. HMR_6441, EC 1.14.13.30
   gamma-tocotrienol + H+ + NADPH + O2 → 13-hydroxy-gamma-tocotrienol + H2O + NADP+  (cytosol)
   Genes: CYP4F11 or CYP4F22 or CYP4F2 or CYP4F8 or CYP4F3
   Evidence: PMID 11997390, 10191290, 12368403

11. HMR_6443, EC 1.14.13.30
   13-hydroxy-gamma-tocotrienol + NADPH + O2 → 13-carboxy-gamma-tocotrienol + H+ + H2O + NADP+  (cytosol)
   Genes: CYP4F11 or CYP4F22 or CYP4F2 or CYP4F8 or CYP4F3
   Evidence: PMID 11997390, 10191290, 12368403

12. HMR_6442, EC 1.14.13.30
   gamma-tocotrienol + H+ + NADPH + O2 → 13-hydroxy-gamma-tocotrienol + H2O + NADP+  (endoplasmic reticulum)
   Genes: CYP4F11 or CYP4F22 or CYP4F2 or CYP4F8 or CYP4F3
   Evidence: PMID 11997390, 10191290, 12368403

13. HMR_6444, EC 1.14.13.30
   13-hydroxy-gamma-tocotrienol + NADPH + O2 → 13-carboxy-gamma-tocotrienol + H+ + H2O + NADP+  (endoplasmic reticulum)
   Genes: CYP4F11 or CYP4F22 or CYP4F2 or CYP4F8 or CYP4F3
   Evidence: PMID 11997390, 10191290, 12368403

14. HMR_6447
   13-carboxy-gamma-tocotrienol + ATP + CoA + 3 H+ + H2O + NAD+ + O2 → 11-carboxy-gamma-tocotrienol + AMP + H2O2 + NADH + PPi + propanoyl-CoA  (mitochondria)

15. HMR_6448, EC 1.1.1.35, 1.3.1.34, 1.3.3.6, 2.3.1.16, 3.1.2.2, 3.1.2.27, 4.2.1.17, 5.1.99.4, 5.3.3.8, 6.2.1.-
   11-carboxy-gamma-tocotrienol + ATP + CoA + H+ + H2O + NAD+ + O2 → 9-carboxy-gamma-tocotrienol + acetyl-CoA + AMP + H2O2 + NADH + PPi  (mitochondria)
   Genes: ACAA1 or HSD17B10 or HADHA or ACOX3 or ACOT7 or ACOT8 or DECR1 or ACOT2 or ECHS1 or SLC27A1 or HSD17B4 or BAAT or HADHB or HADH or SLC27A2 or SLC27A3 or AASDH or ACOX1 or ACSF2 or SLC27A4 or ACAA2 or ECI1 or ACSF3 or ACOT4 or ACOT1 or ECI2 or AMACR or DECR2

16. HMR_6450, EC 1.1.1.35, 1.3.3.6, 2.3.1.154, 2.3.1.16, 3.1.2.2, 4.2.1.17, 5.1.99.4, 6.2.1.-
   9-carboxy-gamma-tocotrienol + ATP + CoA + 3 H+ + H2O + NAD+ + O2 → 7-carboxy-gamma-tocotrienol + AMP + H2O2 + NADH + PPi + propanoyl-CoA  (mitochondria)
   Genes: ACAA1 or HSD17B10 or HADHA or ACOX3 or ACOT7 or ACOT8 or ACOT2 or ECHS1 or SLC27A1 or HSD17B4 or BAAT or HADHB or HADH or SLC27A2 or SLC27A3 or AASDH or ACOX1 or ACSF2 or SLC27A4 or ACAA2 or ACSF3 or ACOT4 or ACOT1 or AMACR or ENSG00000263163 or ENSG00000276559

17. HMR_6451, EC 1.1.1.35, 1.3.1.34, 1.3.3.6, 2.3.1.16, 3.1.2.2, 3.1.2.27, 4.2.1.17, 5.1.99.4, 5.3.3.8, 6.2.1.-
   7-carboxy-gamma-tocotrienol + ATP + CoA + 3 H+ + H2O + NAD+ + O2 → 5-carboxy-gamma-chromanol + acetyl-CoA + AMP + H2O2 + NADH + PPi  (mitochondria)
   Genes: ACAA1 or HSD17B10 or HADHA or ACOX3 or ACOT7 or ACOT8 or DECR1 or ACOT2 or ECHS1 or SLC27A1 or HSD17B4 or BAAT or HADHB or HADH or SLC27A2 or SLC27A3 or AASDH or ACOX1 or ACSF2 or SLC27A4 or ACAA2 or ECI1 or ACSF3 or ACOT4 or ACOT1 or ECI2 or AMACR or DECR2 or ENSG00000263163 or ENSG00000274296 or ENSG00000276559

18. HMR_6453, EC 1.1.1.35, 1.3.3.6, 2.3.1.154, 2.3.1.16, 3.1.2.2, 4.2.1.17, 5.1.99.4, 6.2.1.-
   5-carboxy-gamma-chromanol + ATP + CoA + H+ + H2O + NAD+ + O2 → AMP + gamma-carboxyethyl-hydroxychroman + H2O2 + NADH + PPi + propanoyl-CoA  (mitochondria)
   Genes: ACAA1 or HSD17B10 or HADHA or ACOX3 or ACOT7 or ACOT8 or ACOT2 or ECHS1 or SLC27A1 or HSD17B4 or BAAT or HADHB or HADH or SLC27A2 or SLC27A3 or AASDH or ACOX1 or ACSF2 or SLC27A4 or ACAA2 or ACSF3 or ACOT4 or ACOT1 or AMACR or ENSG00000263163 or ENSG00000276559

19. HMR_6464, EC 1.14.13.30
   gamma-tocopherol + H+ + NADPH + O2 → 13-hydroxy-gamma-tocopherol + H2O + NADP+  (cytosol)
   Genes: CYP4F11 or CYP4F22 or CYP4F2 or CYP4F8 or CYP4F3
   Evidence: PMID 11997390

20. HMR_6466, EC 1.14.13.30
   13-hydroxy-gamma-tocopherol + NADPH + O2 → 13-carboxy-gamma-tocopherol + H+ + H2O + NADP+  (cytosol)
   Genes: CYP4F11 or CYP4F22 or CYP4F2 or CYP4F8 or CYP4F3
   Evidence: PMID 11997390

21. HMR_6465, EC 1.14.13.30
   gamma-tocopherol + H+ + NADPH + O2 → 13-hydroxy-gamma-tocopherol + H2O + NADP+  (endoplasmic reticulum)
   Genes: CYP4F11 or CYP4F22 or CYP4F2 or CYP4F8 or CYP4F3
   Evidence: PMID 11997390

22. HMR_6467, EC 1.14.13.30
   13-hydroxy-gamma-tocopherol + NADPH + O2 → 13-carboxy-gamma-tocopherol + H+ + H2O + NADP+  (endoplasmic reticulum)
   Genes: CYP4F11 or CYP4F22 or CYP4F2 or CYP4F8 or CYP4F3
   Evidence: PMID 11997390

23. HMR_6470
   13-carboxy-gamma-tocopherol + ATP + CoA + H+ + H2O + NAD+ + O2 → 11-carboxy-gamma-chromanol + AMP + H2O2 + NADH + PPi + propanoyl-CoA  (mitochondria)

24. HMR_6471, EC 1.1.1.35, 1.3.3.6, 2.3.1.154, 2.3.1.16, 3.1.2.2, 4.2.1.17, 5.1.99.4, 6.2.1.-
   11-carboxy-gamma-chromanol + ATP + CoA + H+ + H2O + NAD+ + O2 → 9-carboxy-gamma-chromanol + acetyl-CoA + AMP + H2O2 + NADH + PPi  (mitochondria)
   Genes: ACAA1 or HSD17B10 or HADHA or ACOX3 or ACOT7 or ACOT8 or ACOT2 or ECHS1 or SLC27A1 or HSD17B4 or BAAT or HADHB or HADH or SLC27A2 or SLC27A3 or AASDH or ACOX1 or ACSF2 or SLC27A4 or ACAA2 or ACSF3 or ACOT4 or ACOT1 or AMACR or ENSG00000263163 or ENSG00000276559

25. HMR_6472, EC 1.1.1.35, 1.3.3.6, 2.3.1.154, 2.3.1.16, 3.1.2.2, 4.2.1.17, 5.1.99.4, 6.2.1.-
   9-carboxy-gamma-chromanol + ATP + CoA + H+ + H2O + NAD+ + O2 → 7-carboxy-gamma-chromanol + AMP + H2O2 + NADH + PPi + propanoyl-CoA  (mitochondria)
   Genes: ACAA1 or HSD17B10 or HADHA or ACOX3 or ACOT7 or ACOT8 or ACOT2 or ECHS1 or SLC27A1 or HSD17B4 or BAAT or HADHB or HADH or SLC27A2 or SLC27A3 or AASDH or ACOX1 or ACSF2 or SLC27A4 or ACAA2 or ACSF3 or ACOT4 or ACOT1 or AMACR or ENSG00000263163 or ENSG00000276559

26. HMR_6473, EC 1.1.1.35, 1.3.3.6, 2.3.1.154, 2.3.1.16, 3.1.2.2, 4.2.1.17, 5.1.99.4, 6.2.1.-
   7-carboxy-gamma-chromanol + ATP + CoA + H+ + H2O + NAD+ + O2 → 5-carboxy-gamma-chromanol + acetyl-CoA + AMP + H2O2 + NADH + PPi  (mitochondria)
   Genes: ACAA1 or HSD17B10 or HADHA or ACOX3 or ACOT7 or ACOT8 or ACOT2 or ECHS1 or SLC27A1 or HSD17B4 or BAAT or HADHB or HADH or SLC27A2 or SLC27A3 or AASDH or ACOX1 or ACSF2 or SLC27A4 or ACAA2 or ACSF3 or ACOT4 or ACOT1 or AMACR or ENSG00000263163 or ENSG00000276559

27. HMR_6476, EC 1.14.13.30
   alpha-tocopherol + H+ + NADPH + O2 → 13-hydroxy-alpha-tocopherol + H2O + NADP+  (cytosol)
   Genes: CYP4F11 or CYP4F22 or CYP4F2 or CYP4F8 or CYP4F3
   Evidence: PMID 11997390

28. HMR_6478, EC 1.14.13.30
   13-hydroxy-alpha-tocopherol + NADPH + O2 → 13-carboxy-alpha-tocopherol + H+ + H2O + NADP+  (cytosol)
   Genes: CYP4F11 or CYP4F22 or CYP4F2 or CYP4F8 or CYP4F3
   Evidence: PMID 11997390

29. HMR_6477, EC 1.14.13.30
   alpha-tocopherol + H+ + NADPH + O2 → 13-hydroxy-alpha-tocopherol + H2O + NADP+  (endoplasmic reticulum)
   Genes: CYP4F11 or CYP4F22 or CYP4F2 or CYP4F8 or CYP4F3
   Evidence: PMID 11997390

30. HMR_6479, EC 1.14.13.30
   13-hydroxy-alpha-tocopherol + NADPH + O2 → 13-carboxy-alpha-tocopherol + H+ + H2O + NADP+  (endoplasmic reticulum)
   Genes: CYP4F11 or CYP4F22 or CYP4F2 or CYP4F8 or CYP4F3
   Evidence: PMID 11997390

31. HMR_6482
   13-carboxy-alpha-tocopherol + ATP + CoA + H+ + H2O + NAD+ + O2 → 11-carboxy-alpha-chromanol + AMP + H2O2 + NADH + PPi + propanoyl-CoA  (mitochondria)

32. HMR_6484, EC 1.1.1.35, 1.3.3.6, 2.3.1.154, 2.3.1.16, 3.1.2.2, 4.2.1.17, 5.1.99.4, 6.2.1.-
   11-carboxy-alpha-chromanol + ATP + CoA + H+ + H2O + NAD+ + O2 → 9-carboxy-alpha-chromanol + acetyl-CoA + AMP + H2O2 + NADH + PPi  (mitochondria)
   Genes: ACAA1 or HSD17B10 or HADHA or ACOX3 or ACOT7 or ACOT8 or ACOT2 or ECHS1 or SLC27A1 or HSD17B4 or BAAT or HADHB or HADH or SLC27A2 or SLC27A3 or AASDH or ACOX1 or ACSF2 or SLC27A4 or ACAA2 or ACSF3 or ACOT4 or ACOT1 or AMACR or ENSG00000263163 or ENSG00000276559

33. HMR_6486, EC 1.1.1.35, 1.3.3.6, 2.3.1.154, 2.3.1.16, 3.1.2.2, 4.2.1.17, 5.1.99.4, 6.2.1.-
   9-carboxy-alpha-chromanol + ATP + CoA + H+ + H2O + NAD+ + O2 → 7-carboxy-alpha-chromanol + AMP + H2O2 + NADH + PPi + propanoyl-CoA  (mitochondria)
   Genes: ACAA1 or HSD17B10 or HADHA or ACOX3 or ACOT7 or ACOT8 or ACOT2 or ECHS1 or SLC27A1 or HSD17B4 or BAAT or HADHB or HADH or SLC27A2 or SLC27A3 or AASDH or ACOX1 or ACSF2 or SLC27A4 or ACAA2 or ACSF3 or ACOT4 or ACOT1 or AMACR or ENSG00000263163 or ENSG00000276559

34. HMR_6488
   7-carboxy-alpha-chromanol + ATP + CoA + H+ + H2O + NAD+ + O2 → 5-carboxy-alpha-chromanol + acetyl-CoA + AMP + H2O2 + NADH + PPi  (mitochondria)

35. HMR_6490, EC 2.4.1.17
   gamma-carboxyethyl-hydroxychroman + UDP-glucuronate → gamma-CEHC-glucuronide + UDP  (cytosol)
   Genes: UGT2B10 or UGT2A3 or UGT2B28 or UGT3A1 or UGT2B4 or UGT1A6 or UGT3A2 or UGT2B7 or UGT2A1 or UGT2B15 or UGT2B17 or UGT2B11 or UGT1A5 or UGT1A9 or UGT1A1 or ENSG00000242366 or UGT1A10 or UGT1A3 or UGT1A7 or UGT1A4
   Evidence: PMID 10191290

36. HMR_6492, EC 3.2.1.31
   gamma-CEHC-glucuronide + H2O ⇌ gamma-carboxyethyl-hydroxychroman + glucuronate + H+  (cytosol)
   Genes: KL or GUSB
   Evidence: PMID 10191290

37. HMR_6495, EC 2.4.1.17
   3-carboxy-alpha-chromanol + UDP-glucuronate → alpha-CEHC-glucuronide + UDP  (cytosol)
   Genes: UGT2B10 or UGT2A3 or UGT2B28 or UGT3A1 or UGT2B4 or UGT1A6 or UGT3A2 or UGT2B7 or UGT2A1 or UGT2B15 or UGT2B17 or UGT2B11 or UGT1A5 or UGT1A9 or UGT1A1 or ENSG00000242366 or UGT1A10 or UGT1A3 or UGT1A7 or UGT1A4
   Evidence: PMID 10191290

38. HMR_6496, EC 3.2.1.31
   alpha-CEHC-glucuronide + H2O → 3-carboxy-alpha-chromanol + glucuronate + H+  (cytosol)
   Genes: KL or GUSB
   Evidence: PMID 10191290, 11818531, 11087858, 10690708

Genes: CYP4F11, CYP4F22, CYP4F2, CYP4F8, CYP4F3, ACAA1, HSD17B10, HADHA, ACOX3, ACOT7, ACOT8, ACOT2, ECHS1, SLC27A1, HSD17B4, BAAT, HADHB, HADH, SLC27A2, SLC27A3, AASDH, ACOX1, ACSF2, SLC27A4, ACAA2, ACSF3, ACOT4, ACOT1, AMACR, ENSG00000263163, ENSG00000276559, DECR1, ECI1, ECI2, DECR2, ENSG00000274296, UGT2B10, UGT2A3, UGT2B28, UGT3A1, UGT2B4, UGT1A6, UGT3A2, UGT2B7, UGT2A1, UGT2B15, UGT2B17, UGT2B11, UGT1A5, UGT1A9, UGT1A1, ENSG00000242366, UGT1A10, UGT1A3, UGT1A7, UGT1A4, KL, GUSB

Subsystem: Vitamin E metabolism